Arginine and proline metabolism in an organism or community that the file does not name
Subsystem of bin18.mdl (vicru93/Community-scale-metabolic-modelling-in-AD), a genome-scale metabolic model of an organism or community that the file does not name. It holds 15 reactions and 25 genes.
The model file names no subsystems; reactions are grouped by the subsystem or pathway that their identifiers have in BiGG, VMH, KEGG or MetaCyc, so a group may be only a fragment of its pathway.

reaction | equation | compartment | EC | gene rule | PMID
N2-Acetyl-L-ornithine:2-oxoglutarate aminotransferase | 2-Oxoglutarate + N-Acetylornithine <-> L-Glutamate + 2-Acetamido-5-oxopentanoate | cytosol | 2.6.1.11 | bin18.fa_assembly.RAST.CDS.672 and bin18.fa_assembly.RAST.CDS.672_mRNA | -
ATP:L-glutamate 5-phosphotransferase | ATP + L-Glutamate -> ADP + L-Glutamyl 5-phosphate | cytosol | 2.7.2.11 | bin18.fa_assembly.RAST.CDS.720_mRNA and bin18.fa_assembly.RAST.CDS.720 | -
L-glutamate-5-semialdehyde:NADP+ 5-oxidoreductase (phosphorylating) | NADPH + H+ + L-Glutamyl 5-phosphate -> NADP + Phosphate + L-Glutamate5-semialdehyde | cytosol | 1.2.1.41 | bin18.fa_assembly.RAST.CDS.721_mRNA and bin18.fa_assembly.RAST.CDS.721 | -
L-glutamate 5-semialdehyde dehydratase (spontaneous) | L-Glutamate5-semialdehyde -> H2O + H+ + 1-Pyrroline-5-carboxylate | cytosol | - | - | -
L-Proline:NADP+ 5-oxidoreductase | NADP + L-Proline <-> NADPH + 2 H+ + 1-Pyrroline-5-carboxylate | cytosol | 1.5.1.2 | bin18.fa_assembly.RAST.CDS.14_mRNA and bin18.fa_assembly.RAST.CDS.14 | -
L-Proline:NAD+ 5-oxidoreductase | NAD + L-Proline <-> NADH + 2 H+ + 1-Pyrroline-5-carboxylate | cytosol | 1.5.1.2 | bin18.fa_assembly.RAST.CDS.14_mRNA and bin18.fa_assembly.RAST.CDS.14 | -
Acetyl-CoA:L-glutamate N-acetyltransferase | Acetyl-CoA + L-Glutamate -> CoA + H+ + N-Acetyl-L-glutamate | cytosol | 2.3.1.1 | bin18.fa_assembly.RAST.CDS.1679 or (bin18.fa_assembly.RAST.CDS.893_mRNA and bin18.fa_assembly.RAST.CDS.905_mRNA and bin18.fa_assembly.RAST.CDS.893 and bin18.fa_assembly.RAST.CDS.905) | -
N2-Acetyl-L-ornithine:L-glutamate N-acetyltransferase | L-Glutamate + N-Acetylornithine <-> Ornithine + N-Acetyl-L-glutamate | cytosol | 2.3.1.35 | bin18.fa_assembly.RAST.CDS.1679 | -
Carbamoyl-phosphate:L-ornithine carbamoyltransferase | Ornithine + Carbamoylphosphate -> Phosphate + H+ + Citrulline | cytosol | 2.1.3.3 | bin18.fa_assembly.RAST.CDS.671 and bin18.fa_assembly.RAST.CDS.671_mRNA | -
L-ornithine carboxy-lyase (putrescine-forming) | Ornithine + H+ -> CO2 + Putrescine | cytosol | 4.1.1.17 | - | -
ATP:N-acetyl-L-glutamate 5-phosphotransferase | ATP + N-Acetyl-L-glutamate <-> ADP + n-acetylglutamyl-phosphate | cytosol | 2.7.2.8 | bin18.fa_assembly.RAST.CDS.673 and bin18.fa_assembly.RAST.CDS.673_mRNA and bin18.fa_assembly.RAST.CDS.1680 and bin18.fa_assembly.RAST.CDS.1680_mRNA | -
N-acetyl-L-glutamate-5-semialdehyde:NADP+ 5-oxidoreductase (phosphrylating) | NADPH + H+ + n-acetylglutamyl-phosphate -> NADP + Phosphate + 2-Acetamido-5-oxopentanoate | cytosol | 1.2.1.38 | bin18.fa_assembly.RAST.CDS.1678 and bin18.fa_assembly.RAST.CDS.1678_mRNA | -
4-Aminobutyraldehyde:NAD+ oxidoreductase | H2O + NADP + 4-Aminobutanal -> NADPH + 2 H+ + GABA | cytosol | 1.2.1.3 | bin18.fa_assembly.RAST.CDS.1722 and bin18.fa_assembly.RAST.CDS.1722_mRNA and bin18.fa_assembly.RAST.CDS.1728_mRNA and bin18.fa_assembly.RAST.CDS.1728 | -
4-aminobutanal:NAD+ 1-oxidoreductase | H2O + NAD + 4-Aminobutanal -> NADH + 2 H+ + GABA | cytosol | 1.2.1.-, 1.2.1.19, 1.2.1.3 | bin18.fa_assembly.RAST.CDS.1722 and bin18.fa_assembly.RAST.CDS.1722_mRNA and bin18.fa_assembly.RAST.CDS.1728_mRNA and bin18.fa_assembly.RAST.CDS.1728 | -
rxn05129 | Phosphocreatine -> Phosphate + Creatinine | cytosol | - | - | -